Geraniol degradation in Streptococcus agalactiae MRI Z1 212
Subsystem of AGORA2 Streptococcus agalactiae MRI Z1 212, a genome-scale metabolic model of Streptococcus agalactiae MRI Z1 212, version 2.01. It holds 3 reactions and 5 genes.

1. geranial:NAD+ oxidoreductase (GRNLOR)
   H2O + NAD+ + trans-Citral ⇌ Geranic acid + 2 H+ + NADH  (cytosol)
   Genes: SAG0160_RS116310 or WP_000542448.1

2. 3-hydroxy-5-methylhex-4-enoyl-CoA:NAD+ oxidoreductase (HMHOR)
   3-Hydroxy-5-methylhex-4-enoyl-CoA + NAD+ ⇌ 5-Methyl-3-oxo-4-hexenoyl-CoA + H+ + NADH  (cytosol)
   Genes: SAG0160_RS113245

3. 3-hydroxy-3-(4-methylpent-3-en-1-yl)glutaryl-CoA acetate-lyase (HMPGCOAAL)
   3-Hydroxy-3-(4-methylpent-3-en-1-yl)glutaryl-CoA ⇌ 7-Methyl-3-oxo-6-octenoyl-CoA + Acetate  (cytosol)
   Genes: SAG0160_RS120460 or WP_000654092.1